KBase model GCF_000007805.1: Cofactor and Prosthetic Group Biosynthesis
Organism: Pseudomonas syringae pv. tomato str. DC3000
5 reactions and 7 genes.
The model file names no subsystems; reactions are grouped by the subsystem or pathway that their identifiers have in BiGG, VMH, KEGG or MetaCyc, so a group may be only a fragment of its pathway.

1. Biotin synthase, EC 2.8.1.6
   S-Adenosyl-L-methionine + S + Dethiobiotin => L-Methionine + H+ + BIOT + 5'-Deoxyadenosine  (cytosol)
   Genes: bioB [PSPTO_0494]

2. 2C-methyl-D-erythritol 2,4 cyclodiphosphate dehydratase
   NADH + H+ + 2-C-methyl-D-erythritol2-4-cyclodiphosphate => H2O + NAD + 1-Hydroxy-2-methyl-2-butenyl 4-diphosphate  (cytosol)
   Genes: ispG [PSPTO_1434]

3. thiazole phosphate synthesis
   ATP + L-Tyrosine + L-Cysteine + 1-deoxy-D-xylulose5-phosphate => H2O + CO2 + PPi + AMP + L-Alanine + 2 H+ + 4-Methyl-5--2-phosphoethyl-thiazole + 4-Hydroxy-benzylalcohol  (cytosol)
   Genes: thiS [PSPTO_0433] and PSPTO_RS02280 [PSPTO_0434] and PSPTO_RS17800 [PSPTO_3438] and PSPTO_RS01440 [PSPTO_0272]

4. Cobalt-precorrin-2 C(20)-methyltransferase, EC 2.1.1.151
   S-Adenosyl-L-methionine + 2 H+ + Cobalt-precorrin 2 <=> S-Adenosyl-homocysteine + Cobalt-precorrin 3  (cytosol)
   Genes: PSPTO_RS25200 [PSPTO_4875]

5. S-adenosylmethione:2-demethylmenaquinone methyltransferase
   S-Adenosyl-L-methionine + 2-Demethylmenaquinone 8 => S-Adenosyl-homocysteine + H+ + Menaquinone 8  (cytosol)

Genes: bioB, ispG, thiS, PSPTO_RS02280, PSPTO_RS17800, PSPTO_RS01440, PSPTO_RS25200